2-Acyl-sn-glycero-3-phosphoglycerol (N-C14:1) metabolism (SMP0677167)

Organism: Escherichia coli (strain SMS-3-5 / SECEC)
Category: Metabolite Pathway / Metabolic
Propagated by homology from SMP0653534

Description
The metabolism of 1-Acyl-sn-glycero-3-phosphoethanolamine compounds represents a tightly coordinated sequence of biosynthetic and degradative processes that connect lipid metabolism with central carbon pathways such as glycolysis. The pathway typically begins with the formation of glycerol 3-phosphate, generated through the NADPH-dependent reduction of dihydroxyacetone phosphate (DHAP) by glycerol-3-phosphate dehydrogenase, linking the lipid pathway to glycolytic intermediates. This glycerol 3-phosphate then serves as a foundational scaffold for phospholipid biosynthesis. In the first acylation step, glycerol-3-phosphate acyltransferase transfers an acyl group from a corresponding acyl-CoA (such as lauroyl-, myristoyl-, or palmitoyl-CoA) to the sn-1 position, producing a lysophosphatidic acid (LysoPA) species. A second acyl chain, typically unsaturated, is added at the sn-2 position by 1-acylglycerol-3-phosphate O-acyltransferase, forming a fully acylated phosphatidic acid (PA). This PA is then activated by CDP-diglyceride synthetase using cytidine triphosphate (CTP) to yield CDP-diacylglycerol (CDP-DG), a key intermediate in the biosynthesis of phospholipids. Through the action of phosphatidylserine synthase, L-serine is incorporated to form phosphatidylserine (PS), which is subsequently decarboxylated by phosphatidylserine decarboxylase to produce phosphatidylethanolamine (PE). This PE can then undergo N-acylation of its ethanolamine headgroup, catalyzed by phospholipase A1, which transfers an additional acyl group (often saturated) from an acyl-CoA to form 1-Acyl-sn-glycero-3-phosphoethanolamine (N-acyl-PE). At this point, the N-acyl-PE molecule may function as a membrane-associated signaling or structural lipid. However, it can also be routed back into central metabolism. Glycerophosphoryl diester phosphodiesterase hydrolyzes the compound to yield 1-acyl-sn-glycerol 3-phosphate, ethanolamine, and a proton. The liberated ethanolamine is further catabolized by ethanolamine ammonia-lyase, which converts it into acetaldehyde and ammonia. Acetaldehyde is then oxidized by acetaldehyde dehydrogenase in the presence of NAD⁺ and Coenzyme A to form acetyl-CoA, a core metabolic intermediate that feeds directly into the TCA cycle or glycolysis via the acetyl-CoA.

References
PMID 18708504